Roseburia inulinivorans DSM 16841 (cgj-tang/MAMBO_MCMC_run): Cysteine Metabolism
Organism: Roseburia inulinivorans DSM 16841
3 reactions and 3 genes.
The model file names no subsystems; reactions are grouped by the subsystem or pathway that their identifiers have in BiGG, VMH, KEGG or MetaCyc, so a group may be only a fragment of its pathway.

1. alanyl aminopeptidase (cys-gly) (AMPTASECG), EC 3.4.11.1
   L-cysteinylglycine + H2O => L-cysteine + Glycine  (cytosol)
   Genes: 0000000.0.peg.1855 [g74] or 0000000.0.peg.1910 [g75]

2. 3',5'-bisphosphate nucleotidase (BPNT), EC 3.1.3.7
   H2O + adenosine 3',5'-bismonophosphate(4-) => AMP + phosphate  (cytosol)

3. cysteine synthase (CYSS), EC 2.5.1.47
   O-Acetyl-L-serine + Hydrogen sulfide => acetate + L-cysteine + H+  (cytosol)
   Genes: 622312.4.peg.203 [g182]